# Cardiolipin Biosynthesis CL(8:0/13:0/19:0/i-19:0) (SMP0227684)

Organism: Homo sapiens
Category: Metabolite Pathway / Metabolic

## Summary
Cardiolipin (CL) is an important component of the inner mitochondrial membrane where it constitutes about 20% of the total lipid composition. It is essential for the optimal function of numerous enzymes that are involved in mitochondrial energy metabolism (Wikipedia). Cardiolipin biosynthesis occurs mainly in the mitochondria, but there also exists an alternative synthesis route for CDP-diacylglycerol that takes place in the endoplasmic reticulum. This second route may supplement this pathway. All membrane-localized enzymes are coloured dark green in the image. First, dihydroxyacetone phosphate (or glycerone phosphate) from glycolysis is used by the cytosolic enzyme glycerol-3-phosphate dehydrogenase [NAD(+)] to synthesize sn-glycerol 3-phosphate. Second, the mitochondrial outer membrane enzyme glycerol-3-phosphate acyltransferase esterifies an acyl-group to the sn-1 position of sn-glycerol 3-phosphate to form 1-acyl-sn-glycerol 3-phosphate (lysophosphatidic acid or LPA). Third, the enzyme 1-acyl-sn-glycerol-3-phosphate acyltransferase converts LPA into phosphatidic acid (PA or 1,2-diacyl-sn-glycerol 3-phosphate) by esterifying an acyl-group to the sn-2 position of the glycerol backbone. PA is then transferred to the inner mitochondrial membrane to continue cardiolipin synthesis. Fourth, magnesium-dependent phosphatidate cytidylyltransferase catalyzes the conversion of PA into CDP-diacylglycerol. Fifth, CDP-diacylglycerol--glycerol-3-phosphate 3-phosphatidyltransferase synthesizes phosphatidylglycerophosphate (PGP). Sixth, phosphatidylglycerophosphatase and protein-tyrosine phosphatase dephosphorylates PGP to form phosphatidylglycerol (PG). Last, cardiolipin synthase catalyzes the synthesis of cardiolipin by transferring a phosphatidyl group from a second CDP-diacylglycerol to PG. It requires a divalent metal cation cofactor.

## References
PMID 16678169, PMID 21173190, PMID 22409430, PMID 18238778, PMID 16460752, PMID 24549054, PMID 7772607, PMID 14702039, PMID 17974005